One subsystem of AGORA 1.03 Sulfolobus solfataricus P2, a genome-scale metabolic model of Sulfolobus solfataricus P2: 27 reactions and 10 genes.

1. Ethanolamine ammonia-lyase, EC 4.3.1.7
   Ethanolamine -> acetaldehyde + Ammonium  (cytosol)
   Genes: g.637.peg.1599

2. glucosamine-1-phosphate N-acetyltransferase, EC 2.3.1.157, 2.3.1.4
   Acetyl-CoA + D-Glucosamine 1-phosphate -> N-Acetyl-D-glucosamine 1-phosphate + CoA + H+  (cytosol)
   Genes: 273057.1.peg.673

3. glutamine synthetase (uaaAgld), EC 6.3.1.2
   ATP + Ammonium + Undecaprenyl-diphospho-N-acetylmuramoyl-(N-acetylglucosamine)-L-alanyl-D-glutamyl-L-lysyl-D-alanyl-D-alanine -> ADP + H+ + phosphate + Undecaprenyl-diphospho-N-acetylmuramoyl-(N-acetylglucosamine)-L-alanyl-D-glutaminyl-L-lysyl-D-alanyl-D-alanine  (cytosol)
   Genes: g.637.peg.1915 or g.637.peg.1318 or g.637.peg.2211

4. glutamine synthetase (uaaGgla), EC 6.3.1.2, 6.3.5.-
   ATP + Ammonium + Undecaprenyl-diphospho-N-acetylmuramoyl-(N-acetylglucosamine)-L-alanyl-gamma-D-glutamyl-L-lysyl-D-alanyl-D-alanine -> ADP + H+ + phosphate + Undecaprenyl-diphospho-N-acetylmuramoyl-(N-acetylglucosamine)-L-alanyl-D-isoglutaminyl-L-lysyl-D-alanyl-D-alanine  (cytosol)
   Genes: g.637.peg.1915 or g.637.peg.2211 or g.637.peg.1318

5. phosphoglucosamine mutase, EC 5.4.2.10
   D-Glucosamine 1-phosphate <-> D-Glucosamine 6-phosphate  (cytosol)
   Genes: 273057.1.peg.185

6. DTDP-4-Dehydrorhamnose 3, 5-Epimerase, EC 5.1.3.13
   dTDP-4-dehydro-6-deoxy-alpha-D-glucose(2-) -> dTDP-4-dehydro-6-deoxy-L-mannose(2-)  (cytosol)
   Genes: g.637.peg.2801 or g.637.peg.297

7. myristoyl-lipoteichoic acid synthesis (n=24), linked, N-acetylglucosamine substituted
   Myristoyllipoteichoic acid (n=24), linked, unsubstituted + 24 UDP-N-acetyl-alpha-D-glucosamine(2-) <-> 24 H+ + Myristoyllipoteichoic acid (n=24), linked, N-acetyl-D-glucosamine + 24 UDP  (cytosol)
   Genes: g.637.peg.2192

8. palmitoyl-lipoteichoic acid synthesis (n=24), linked, N-acetylglucosamine substituted
   Palmitoyllipoteichoic acid (n=24), linked, unsubstituted + 24 UDP-N-acetyl-alpha-D-glucosamine(2-) <-> 24 H+ + Palmitoyllipoteichoic acid (n=24), linked, N-acetyl-D-glucosamine + 24 UDP  (cytosol)
   Genes: g.637.peg.2192

9. stearoyl-lipoteichoic acid synthesis (n=24), linked, N-acetylglucosamine substituted
   Stearoyllipoteichoic acid (n=24), linked, unsubstituted + 24 UDP-N-acetyl-alpha-D-glucosamine(2-) <-> 24 H+ + Stearoyllipoteichoic acid (n=24), linked, N-acetyl-D-glucosamine + 24 UDP  (cytosol)
   Genes: g.637.peg.2192

10. anteisopentadecanoyl-lipoteichoic acid synthesis (n=24), linked, N-acetylglucosamine substituted
   Anteisopentadecanoyllipoteichoic acid (n=24), linked, unsubstituted + 24 UDP-N-acetyl-alpha-D-glucosamine(2-) <-> Anteisopentadecanoyllipoteichoic acid (n=24), linked, N-acetyl-D-glucosamine + 24 H+ + 24 UDP  (cytosol)
   Genes: g.637.peg.2192

11. anteisoheptadecanoyl-lipoteichoic acid synthesis (n=24), linked, N-acetylglucosamine substituted
   Anteisoheptadecanoyllipoteichoic acid (n=24), linked, unsubstituted + 24 UDP-N-acetyl-alpha-D-glucosamine(2-) <-> Anteisoheptadecanoyllipoteichoic acid (n=24), linked, N-acetyl-D-glucosamine + 24 H+ + 24 UDP  (cytosol)
   Genes: g.637.peg.2192

12. isotetradecanoyl-lipoteichoic acid synthesis (n=24), linked, N-acetylglucosamine substituted
   Isotetradecanoyllipoteichoic acid (n=24), linked, unsubstituted + 24 UDP-N-acetyl-alpha-D-glucosamine(2-) <-> 24 H+ + Isotetradecanoyllipoteichoic acid (n=24), linked, N-acetyl-D-glucosamine + 24 UDP  (cytosol)
   Genes: g.637.peg.2192

13. isopentadecanoyl-lipoteichoic acid synthesis (n=24), linked, N-acetylglucosamine substituted
   Isopentadecanoyllipoteichoic acid (n=24), linked, unsubstituted + 24 UDP-N-acetyl-alpha-D-glucosamine(2-) <-> 24 H+ + Isopentadecanoyllipoteichoic acid (n=24), linked, N-acetyl-D-glucosamine + 24 UDP  (cytosol)
   Genes: g.637.peg.2192

14. isohexadecanoyl-lipoteichoic acid synthesis (n=24), linked, N-acetylglucosamine substituted
   Isohexadecanoyllipoteichoic acid (n=24), linked, unsubstituted + 24 UDP-N-acetyl-alpha-D-glucosamine(2-) <-> 24 H+ + Isohexadecanoyllipoteichoic acid (n=24), linked, N-acetyl-D-glucosamine + 24 UDP  (cytosol)
   Genes: g.637.peg.2192

15. isoheptadecanoyl-lipoteichoic acid synthesis (n=24), linked, N-acetylglucosamine substituted
   Isoheptadecanoyllipoteichoic acid (n=24), linked, unsubstituted + 24 UDP-N-acetyl-alpha-D-glucosamine(2-) <-> 24 H+ + Isoheptadecanoyllipoteichoic acid (n=24), linked, N-acetyl-D-glucosamine + 24 UDP  (cytosol)
   Genes: g.637.peg.2192

16. UDP-N-acetylenolpyruvoylglucosamine reductase, EC 1.3.1.98
   H+ + NADPH + UDP-N-acetyl-3-O-(1-carboxyvinyl)-D-glucosamine -> NADP+ + UDP-N-acetylmuramate  (cytosol)
   Genes: unknown gene

17. UDP-N-acetylmuramoyl-L-alanine synthetase, EC 6.3.2.8
   L-alanine + ATP + UDP-N-acetylmuramate -> ADP + H+ + phosphate + UDP-N-acetylmuramoyl-L-alanine  (cytosol)
   Genes: unknown gene

18. UDP-N-acetylmuramoyl-L-alanyl-D-glutamate synthetase, EC 6.3.2.9
   ATP + D-Glutamate + UDP-N-acetylmuramoyl-L-alanine -> ADP + H+ + phosphate + UDP-N-acetylmuramoyl-L-alanyl-D-glutamate  (cytosol)
   Genes: unknown gene

19. UDP-N-acetylmuramoyl-L-alanyl-D-glutamyl-meso-2,6-diaminopimelate synthetase, EC 6.3.2.13
   meso-2,6-Diaminoheptanedioate + ATP + UDP-N-acetylmuramoyl-L-alanyl-D-glutamate -> ADP + H+ + phosphate + UDP-N-acetylmuramoyl-L-alanyl-D-gamma-glutamyl-meso-2,6-diaminopimelate  (cytosol)
   Genes: unknown gene

20. UDP-N-acetylmuramoyl-L-alanyl-D-glutamyl-meso-2,6-diaminopimeloyl-D-alanyl-D-alanine synthetase, EC 6.3.2.10
   D-Alanyl-D-alanine + ATP + UDP-N-acetylmuramoyl-L-alanyl-D-gamma-glutamyl-meso-2,6-diaminopimelate -> ADP + H+ + phosphate + UDP-N-acetylmuramoyl-L-alanyl-D-glutamyl-meso-2,6-diaminopimeloyl-D-alanyl-D-alanine  (cytosol)
   Genes: unknown gene

21. phospho-N-acetylmuramoyl-pentapeptide-transferase (meso-2,6-diaminopimelate), EC 2.7.8.13
   Undecaprenyl phosphate + UDP-N-acetylmuramoyl-L-alanyl-D-glutamyl-meso-2,6-diaminopimeloyl-D-alanyl-D-alanine -> Undecaprenyl-diphospho-N-acetylmuramoyl-L-alanyl-D-glutamyl-meso-2,6-diaminopimeloyl-D-alanyl-D-alanine + UMP  (cytosol)
   Genes: unknown gene

22. UDP-N-acetylglucosamine-N-acetylmuramyl-(pentapeptide)pyrophosphoryl-undecaprenol N-acetylglucosamine transferase, EC 2.4.1.227
   UDP-N-acetyl-alpha-D-glucosamine(2-) + Undecaprenyl-diphospho-N-acetylmuramoyl-L-alanyl-D-glutamyl-meso-2,6-diaminopimeloyl-D-alanyl-D-alanine -> H+ + Undecaprenyl-diphospho-N-acetylmuramoyl-(N-acetylglucosamine)-L-ala-D-glu-meso-2,6-diaminopimeloyl-D-ala-D-ala + UDP  (cytosol)
   Genes: unknown gene

23. glutamine synthetase (uaagmda), EC 6.3.1.2
   ATP + Ammonium + Undecaprenyl-diphospho-N-acetylmuramoyl-(N-acetylglucosamine)-L-ala-D-glu-meso-2,6-diaminopimeloyl-D-ala-D-ala -> ADP + H+ + phosphate + Undecaprenyl-diphospho-N-acetylmuramoyl-(N-acetylglucosamine)-L-alanyl-D-glutaminyl-meso-2,6-diaminopimeloyl-D-alanyl-D-alanine  (cytosol)
   Genes: g.637.peg.1318 or g.637.peg.2211 or g.637.peg.1915

24. Peptidoglycan subunit synthesis
   Peptidoglycan polymer (n-1 subunits) + H+ + Undecaprenyl-diphospho-N-acetylmuramoyl-(N-acetylglucosamine)-L-ala-D-glu-meso-2,6-diaminopimeloyl-D-ala-D-ala -> Peptidoglycan polymer (n subunits) + CO2 + Undecaprenyl diphosphate  (cytosol)
   Genes: unknown gene

25. undecaprenyl-diphosphatase
   H2O + Undecaprenyl diphosphate -> H+ + phosphate + Undecaprenyl phosphate  (cytosol)
   Genes: g.637.peg.654

26. UDP-N-acetylglucosamine:undecaprenylphosphate N-acetylglucosamine -1-phosphate transferase
   UDP-N-acetyl-alpha-D-glucosamine(2-) + Undecaprenyl phosphate -> UMP + Undecaprenyl diphospho N-acetyl-glucosamine  (cytosol)
   Genes: g.637.peg.2192

27. Undecaprenyl diphosphate synthase, EC 2.5.1, 2.5.1.31, 2.5.1.
   Farnesyl diphosphate + 8 Isopentenyl diphosphate -> 8 Diphosphate + Undecaprenyl diphosphate  (cytosol)
   Genes: unknown gene

Subsystem: Cell wall biosynthesis